One subsystem of 700447 (SBRG/Pseudomonas_putida_GEMs), a genome-scale metabolic model of an organism or community that the file does not name: 5 reactions and 9 genes.
The model file names no subsystems; reactions are grouped by the subsystem or pathway that their identifiers have in BiGG, VMH, KEGG or MetaCyc, so a group may be only a fragment of its pathway.

1. glutaminase, EC 3.5.1.2
   L-Glutamine + H2O => L-Glutamate + Ammonium  (compartment p)
   Genes: ansB [PP_2453]

2. glutamine synthetase, EC 6.3.1.2
   ATP + L-Glutamate + Ammonium => ADP + L-Glutamine + H+ + Phosphate  (cytosol)
   Genes: PP_5046

3. glutamyl tRNA Gln amidotransferase, EC 6.3.5.7
   ATP + L-Glutamine + L-Glutamyl-tRNA(Gln) + H2O => ADP + L-Glutaminyl-tRNA(Gln) + L-Glutamate + H+ + Phosphate  (cytosol)
   Genes: PP_0930 and PP_0931 and PP_0932

4. glutamate dehydrogenase NADP, EC 1.4.1.4
   L-Glutamate + H2O + NADP+ <=> 2-Oxoglutarate + H+ + NADPH + Ammonium  (cytosol)
   Genes: gdhA [PP_0675] or 12633_00737

5. glutamate synthase NADPH, EC 1.4.1.13
   2-Oxoglutarate + L-Glutamine + H+ + NADPH => 2 L-Glutamate + NADP+  (cytosol)
   Genes: PP_5075 and PP_5076

Genes: PP_5046, PP_0930, PP_0931, PP_0932, PP_5075, PP_5076, gdhA, 12633_00737, ansB

Subsystem: Glutamate metabolism